2025-01-21-gap-filled-all-sequential (C-CoMP-STC/GEM-mit1002): Transport, extracellular
Organism: an organism or community that the file does not name
15 reactions and 10 genes.
The model file names no subsystems; reactions are grouped by the subsystem or pathway that their identifiers have in BiGG, VMH, KEGG or MetaCyc, so a group may be only a fragment of its pathway.

- Succinate [extracellular space] + H+ [extracellular space] <=> Succinate [cytosol] + H+ [cytosol]. Transport of succinate, extracellular (EC 2.A.56.-.-), encoded by 2342_gene. MetaNetX MNXR104622.
- L-Proline [extracellular space] + Na+ [extracellular space] <=> L-Proline [cytosol] + Na+ [cytosol]. Na+/Proline-L symporter, encoded by 1805_gene. MetaNetX MNXR103197.
- H+ [extracellular space] + K+ [extracellular space] <=> H+ [cytosol] + K+ [cytosol]. potassium irreversible transport via proton symporter (EC 2.A.37.-.-), encoded by 15_gene. MetaNetX MNXR100951.
- H+ [extracellular space] + Deoxyadenosine [extracellular space] <=> H+ [cytosol] + Deoxyadenosine [cytosol]. Transport of deoxyadenosine, extracellular, encoded by 1195_gene. MetaNetX MNXR97080.
- H+ [cytosol] + Na+ [extracellular space] <=> H+ [extracellular space] + Na+ [cytosol]. Proton sodium antiport, encoded by (72_gene and 1947_gene) or 2494_gene. MetaNetX MNXR101803.
- H+ [extracellular space] + Guanosine [extracellular space] <=> H+ [cytosol] + Guanosine [cytosol]. Guanosine ion-coupled transport, encoded by 1195_gene. MetaNetX MNXR100434.
- H+ [extracellular space] + Choline [extracellular space] <=> H+ [cytosol] + Choline [cytosol]. choline transport via proton symport (periplasm), encoded by 73_gene. MetaNetX MNXR96692.
- H2O [cytosol] + ATP [cytosol] + Cbl [extracellular space] => ADP [cytosol] + Phosphate [cytosol] + H+ [cytosol] + Cbl [cytosol]. Cob(1)alamin transport via ABC system (periplasm) (EC 3.6.3.33), encoded by 3039_gene and 1341_gene. MetaNetX MNXR96471, MNXR135737.
- Pyruvate [extracellular space] + H+ [extracellular space] <=> Pyruvate [cytosol] + H+ [cytosol]. pyruvate reversible transport via proton symport, no gene assigned. MetaNetX MNXR103385.
- H2S [cytosol] <=> H2S [extracellular space]. h2s transport (periplasm), no gene assigned. MetaNetX MNXR100494.
- H+ [cytosol] + Citrate [cytosol] => H+ [extracellular space] + Citrate [extracellular space]. Transport of citrate, extracellular (EC 2.A.1.6.-), no gene assigned. MetaNetX MNXR96746.
- H+ [extracellular space] + Thiamin [extracellular space] => Thiamin [cytosol] + H+ [cytosol]. Thiamine transporter, no gene assigned. MetaNetX MNXR138863.
- L-Glutamate [extracellular space] + H+ [extracellular space] => L-Glutamate [cytosol] + H+ [cytosol]. GLUt2, no gene assigned. MetaNetX MNXR100300.
- L-Alanine [extracellular space] + H+ [extracellular space] => L-Alanine [cytosol] + H+ [cytosol]. L-alanine transport in via proton symport, no gene assigned. MetaNetX MNXR95704.
- H+ [extracellular space] + PAN [extracellular space] => H+ [cytosol] + PAN [cytosol]. Pantothenate reversible transport via proton symport, no gene assigned. MetaNetX MNXR103053.

Genes: 2342_gene, 1805_gene, 15_gene, 1195_gene, 72_gene, 1947_gene, 2494_gene, 73_gene, 3039_gene, 1341_gene